EMBL GEMs Cloacibacterium normanense DSM 15886: Murein Biosynthesis
Organism: Cloacibacterium normanense DSM 15886
10 reactions and 5 genes.
The model file names no subsystems; reactions are grouped by the subsystem or pathway that their identifiers have in BiGG, VMH, KEGG or MetaCyc, so a group may be only a fragment of its pathway.

reaction | equation | compartment | EC | gene rule | PMID
Murein D,D-carboxypeptidase (murein5p3p) (periplasm) | H2O + Two linked disacharide pentapeptide and tripeptide murein units (uncrosslinked, middle of chain) → D-Alanine + Two linked disacharide tetrapeptide and tripeptide murein units (uncrosslinked, middle of chain) | periplasm | 3.4.16.4 | dacB [WP_069797294_1] | -
Murein polymerizing transglycosylase | 2 Undecaprenyl-diphospho-N-acetylmuramoyl-(N-acetylglucosamine)-L-ala-D-glu-meso-2,6-diaminopimeloyl-D-ala-D-ala [cytosol] → 2 H+ [cytosol] + 2 Undecaprenyl diphosphate [cytosol] + Two linked disacharide pentapeptide murein units (uncrosslinked, middle of chain) [periplasm] | several | - | mtgA [WP_069796715_1] or EB819_RS10775 [WP_069797389_1] or EB819_RS11055 [WP_069799939_1] | -
Murein crosslinking transpeptidase 1A:(A2pm->D-ala) (periplasm) | Two linked disacharide pentapeptide murein units (uncrosslinked, middle of chain) → D-Alanine + Two disacharide linked murein units, pentapeptide crosslinked tetrapeptide (A2pm->D-ala) (middle of chain) | periplasm | - | EB819_RS10895 [WP_069797434_1] or EB819_RS11055 [WP_069799939_1] | -
Murein D,D-carboxypeptidase (murein5px4p) (periplasm) | H2O + Two disacharide linked murein units, pentapeptide crosslinked tetrapeptide (A2pm->D-ala) (middle of chain) → D-Alanine + Two disacharide linked murein units, tetrapeptide corsslinked tetrapeptide (A2pm->D-ala) (middle of chain) | periplasm | 3.4.16.4 | dacB [WP_069797294_1] | -
Murein crosslinking transpeptidase 1B:(A2pm->A2pm) (periplasm) | Two linked disacharide pentapeptide murein units (uncrosslinked, middle of chain) → D-Alanyl-D-alanine + Two disacharide linked murein units, pentapeptide corsslinked tripeptide (A2pm->A2pm) (middle of chain) | periplasm | - | EB819_RS10895 [WP_069797434_1] or EB819_RS11055 [WP_069799939_1] | -
Murein D,D-carboxypeptidase (murein5p5p) (periplasm) | H2O + Two linked disacharide pentapeptide murein units (uncrosslinked, middle of chain) → D-Alanine + Two linked disacharide pentapeptide and tetrapeptide murein units (uncrosslinked, middle of chain) | periplasm | 3.4.16.4 | dacB [WP_069797294_1] | -
Murein D,D-carboxypeptidase (murein5p4p) (periplasm) | H2O + Two linked disacharide pentapeptide and tetrapeptide murein units (uncrosslinked, middle of chain) → D-Alanine + Two linked disacharide tetrapeptide murein units (uncrosslinked, middle of chain) | periplasm | 3.4.16.4 | dacB [WP_069797294_1] | -
Murein polymerizing transglycosylase 2 (three linked units) | Undecaprenyl-diphospho-N-acetylmuramoyl-(N-acetylglucosamine)-L-ala-D-glu-meso-2,6-diaminopimeloyl-D-ala-D-ala [cytosol] + Two linked disacharide pentapeptide murein units (uncrosslinked, middle of chain) [periplasm] → H+ [cytosol] + Undecaprenyl diphosphate [cytosol] + Three linked disacharide pentapeptide murein units (uncrosslinked, middle of chain) [periplasm] | several | - | mtgA [WP_069796715_1] or EB819_RS11055 [WP_069799939_1] | -
Murein crosslinking transpeptidase 1A:(A2pm->D-ala) (periplasm) | Three linked disacharide pentapeptide murein units (uncrosslinked, middle of chain) → 2 D-Alanine + Three disacharide linked murein units (pentapeptide crosslinked tetrapeptide (A2pm->D-ala) tetrapeptide corsslinked tetrapeptide (A2pm->D-ala)) (middle of chain) | periplasm | - | EB819_RS10895 [WP_069797434_1] or EB819_RS11055 [WP_069799939_1] | -
Murein D,D-carboxypeptidase (murein5px4px4p) (periplasm) | H2O + Three disacharide linked murein units (pentapeptide crosslinked tetrapeptide (A2pm->D-ala) tetrapeptide corsslinked tetrapeptide (A2pm->D-ala)) (middle of chain) → D-Alanine + Three disacharide linked murein units (tetrapeptide crosslinked tetrapeptide (A2pm->D-ala) & tetrapeptide corsslinked tetrapeptide (A2pm->D-ala)) (middle of chain) | periplasm | 3.4.16.4 | dacB [WP_069797294_1] | -